P_melaninogenica (behzadk/ParaGEM): Exchange and demand reactions
Organism: an organism or community that the file does not name
152 reactions.

Boundary reactions, extracellular space, both ways: D-Glucose; H2O; 2',3'-Cyclic AMP; 2',3'-Cyclic CMP; 2',3'-Cyclic GMP; 2',3'-Cyclic UMP; Meso-2,6-Diaminoheptanedioate; H+; 2-Oxobutanoate; 2-Phosphoglycolate; L-Leucine; 3-Methylbutanoic acid; L-alanine-D-glutamate-meso-2,6-diaminoheptanedioate; L-Alanine; Chloride; L-alanine-D-glutamate-meso-2,6-diaminoheptanedioate-D-alanine; L Arabinitol; Acetaldehyde; Acetate; Choline; N-Acetyl-D-mannosamine; Phosphate; Adenosine; Inosine; Ammonium; Adenine; L-Malate; L-Asparagine; D-Alanine; L-Glutamine; Glycine; L-Threonine; L-Arginine; Cys-Gly; Maltose; Maltotriose; Starch n=1200 repeat units (300 repeat units amylose, 900 repeat units amylopectin, corresponds to potatoe starch); Amylose (n=300 repeat units, alpha-1,4-glc); D Arabinose; Fe3+; Arsenite; Arsenate; Potassium; Cellobiose; Methanol; Butyrate (n-C4:0); Calcium; Choline sulfate; Magnesium; Mn2+; Co2+; Zinc; Succinate; Formate; Oxalate; CO2; Cu2+; L-Glutamate; Cytidine; Deoxyadenosine; Deoxyinosine; DAMP; Decanoate (n-C10:0); DCMP; Deoxycytidine; DGMP; Deoxyguanosine; DIMP; Deoxyribose; DUMP; Deoxyuridine; Phosphoethanolamine KDO(2)-lipid (A); D-Galacturonate; Tetradecanoate (n-C14:0); Ethanol; H2; Fe2+; Enterochelin; Fe-enterobactin; Folate; L-Fucose; Fumarate; Sn-Glycero-3-phosphoethanolamine; D-Galactose; Galactomannan(n=4 repeat units mannose, alpha-1,4 man); Galactomannan (n=600 repeat units mannose, alpha-1,4 man); Galactomannan(n=6 repeat units mannose, alpha-1,4 man); Galactitol; Reduced glutathione; D-Glucuronate; Beta-1,3/1,4-glucan (Barley, n=6, Glc beta1->3,4 Glc); Beta-1,3/1,4-glucan (Barley, n=4, Glc beta1->3,4 Glc); Glycerol 3-phosphate; Glycolate; Glycogen (n=1500 repeat units) (glc alpha 1,4/6 glc); Glycerol; Guanosine; Oxidized glutathione; Hydrogen peroxide; Guanine; Hydrogen sulfide; L-Histidine; 4-Hydroxyphenylacetate; Hypoxanthine; Hexanoate (n-C6:0); L-Isoleucine; Myo-Inositol; Lactose; L-alanine-L-glutamate; Laminaribiose; Maltoheptaose; D-Mannose 1-phosphate; Melibiose; L-Methionine Sulfoxide; L-methionine-R-sulfoxide; Undecaprenyl-diphospho-N-acetylmuramoyl-(N-acetylglucosamine)-L-ala-D-glu-meso-2,6-diaminopimeloyl-D-ala-D-ala; Undecaprenyl diphosphate; Nitrite; Nitrate; Uridine; Phenylacetic acid; Phosphoenolpyruvate; Propionate (n-C3:0); L-Prolinylglycine; Pullulan (n=1200 repeat units, alpha-1,4 and alph-1,6 bounds); Pyridoxine; Pyruvate; UDPglucose; Sulfate; L-Valine; Ribitol; Spermidine; UDPgalactose; D-Ribose; Salmochelin-S4-Fe-III; Salmochelin-S4; D-tartrate; Tetrathionate; Thymidine; Thymine; Toluene; Trehalose; Thiosulfate; Undecaprenyl phosphate; Uracil; Xanthine; Xanthosine; Xylan (4 backbone units, 1 glcur side chain); Xylotriose; Xylobiose.
Boundary reactions, cytosol, leaves the system: 4-Hydroxy-benzyl alcohol; 5'-deoxyribose.